One subsystem of C. aerofaciens H1 (complicatedZ/CGP), a genome-scale metabolic model of an organism or community that the file does not name: 3 reactions and 2 genes.
The model file names no subsystems; reactions are grouped by the subsystem or pathway that their identifiers have in BiGG, VMH, KEGG or MetaCyc, so a group may be only a fragment of its pathway.

1. isocitrate hydro-lyase (cis-aconitate-forming), EC 4.2.1.3
   Isocitrate ⇌ H2O + cis-Aconitate  (cytosol)
   Genes: AGJKEOFB_01962

2. citrate hydro-lyase (cis-aconitate-forming), EC 4.2.1.3, 4.2.1.4
   Citrate ⇌ H2O + cis-Aconitate  (cytosol)
   Genes: AGJKEOFB_01962

3. acetyl-CoA:oxaloacetate C-acetyltransferase (thioester-hydrolysing), EC 2.3.3.1, 2.3.3.16, 2.3.3.3
   H2O + Acetyl-CoA + Oxaloacetate → CoA + H+ + Citrate  (cytosol)
   Genes: AGJKEOFB_00685

Genes: AGJKEOFB_01962, AGJKEOFB_00685

Subsystem: Citrate cycle (TCA cycle)